One subsystem of SRR9205533.asm1 (Gibbons-Lab/2021_microbiome_course_data), a genome-scale metabolic model of an organism or community that the file does not name: 71 reactions and 2 genes.
The model file names no subsystems; reactions are grouped by the subsystem or pathway that their identifiers have in BiGG, VMH, KEGG or MetaCyc, so a group may be only a fragment of its pathway.

reaction | equation | compartment | EC | gene rule | PMID
D Glycerate 2 phosphate transport via diffusion extracellular to periplasm | D-Glycerate 2-phosphate [extracellular space] <-> D-Glycerate 2-phosphate [periplasm] | several | - | - | -
3AMP transport via diffusion (extracellular to periplasm) | 3 AMP [extracellular space] <-> 3 AMP [periplasm] | several | - | - | -
3CMP transport via diffusion (extracellular to periplasm) | 3 CMP [extracellular space] <-> 3 CMP [periplasm] | several | - | - | -
3GMP transport via diffusion (extracellular to periplasm) | Guanosine 3 phosphate [extracellular space] <-> Guanosine 3 phosphate [periplasm] | several | - | - | -
LalaDgluMdap (tripeptide) transport via diffusion (extracellular to periplasm) | L-alanine-D-glutamate-meso-2,6-diaminoheptanedioate [extracellular space] <-> L-alanine-D-glutamate-meso-2,6-diaminoheptanedioate [periplasm] | several | - | - | -
3 Phospho D glycerate transport via diffusion extracellular to periplasm | 3-Phospho-D-glycerate [extracellular space] <-> 3-Phospho-D-glycerate [periplasm] | several | - | - | -
3UMP transport via diffusion (extracellular to periplasm) | 3 UMP [extracellular space] <-> 3 UMP [periplasm] | several | - | - | -
N-Acetyl-D-glucosamine transport via diffusion (extracellular to periplasm) | N-Acetyl-D-glucosamine [extracellular space] <-> N-Acetyl-D-glucosamine [periplasm] | several | - | - | -
L-alanine transport via diffusion (extracellular to periplasm) | L-Alanine [extracellular space] <-> L-Alanine [periplasm] | several | - | - | -
GlcNAc-anhMurNAc transport via diffusion (extracellular to periplasm) | N-Acetyl-D-glucosamine(anhydrous)N-Acetylmuramic acid [extracellular space] <-> N-Acetyl-D-glucosamine(anhydrous)N-Acetylmuramic acid [periplasm] | several | - | - | -
L-asparagine transport via diffusion (extracellular to periplasm) | L-Asparagine [extracellular space] <-> L-Asparagine [periplasm] | several | - | - | -
Cadmium (Cd+2) transport via diffusion (extracellular to periplasm) | Cadmium [extracellular space] <-> Cadmium [periplasm] | several | - | - | -
Choline transport via diffusion (extracellular to periplasm) | Choline [extracellular space] <-> Choline [periplasm] | several | - | - | -
Cellobiose transport transport via diffusion extracellular to periplasm | Cellobiose [extracellular space] <-> Cellobiose [periplasm] | several | - | - | -
Chloramphenicol transport via diffusion (extracellular to periplasm) | Chloramphenicol [extracellular space] <-> Chloramphenicol [periplasm] | several | - | - | -
CO2 transport via diffusion (extracellular to periplasm) | CO2 [extracellular space] <-> CO2 [periplasm] | several | - | none (spontaneous) | -
Decanoate transport via diffusion (extracellular to periplasm) | Decanoate (n-C10:0) [extracellular space] <-> Decanoate (n-C10:0) [periplasm] | several | - | - | -
Deoxyguanosine transport via diffusion (extracellular to periplasm) | Deoxyguanosine [extracellular space] <-> Deoxyguanosine [periplasm] | several | - | - | -
Deoxyinosine transport via diffusion (extracellular to periplasm) | Deoxyinosine [extracellular space] <-> Deoxyinosine [periplasm] | several | - | - | -
Doxorubicin transport via diffusion (extracellular to periplasm) | Doxorubicin [extracellular space] <-> Doxorubicin [periplasm] | several | - | - | -
Fructose 6-phosphate transport via diffusion (extracellular to periplasm) | D-Fructose 6-phosphate [extracellular space] <-> D-Fructose 6-phosphate [periplasm] | several | - | - | -
Iron (II) transport via diffusion (extracellular to periplasm) | Fe2+ [extracellular space] <-> Fe2+ [periplasm] | several | - | k141_56_44 | -
D-fructose transport via diffusion (extracellular to periplasm) | D-Fructose [extracellular space] <-> D-Fructose [periplasm] | several | - | - | -
Fusidic acid transport via diffusion (extracellular to periplasm) | Fusidic acid [extracellular space] <-> Fusidic acid [periplasm] | several | - | - | -
D-glucose 1-phosphate transport via diffusion | D-Glucose 1-phosphate [extracellular space] <-> D-Glucose 1-phosphate [periplasm] | several | - | - | -
Glucose 6-phosphate transport via diffusion (extracellular to periplasm) | D-Glucose 6-phosphate [extracellular space] <-> D-Glucose 6-phosphate [periplasm] | several | - | - | -
Beta D-galactose transport via diffusion (extracellular to periplasm) | Beta D-Galactose [extracellular space] <-> Beta D-Galactose [periplasm] | several | - | - | -
D-galactose transport via diffusion (extracellular to periplasm) | D-Galactose [extracellular space] <-> D-Galactose [periplasm] | several | - | - | -
D-glucosamine 6-phosphate transport via diffusion (extracellular to periplasm) | D-Glucosamine 6-phosphate [extracellular space] <-> D-Glucosamine 6-phosphate [periplasm] | several | - | - | -
D-glucuronat transport via diffusion (extracellular to periplasm) | D-Glucuronate [extracellular space] <-> D-Glucuronate [periplasm] | several | - | - | -
L-glutamine transport via diffusion (extracellular to periplasm) | L-Glutamine [extracellular space] <-> L-Glutamine [periplasm] | several | - | - | -
Glycine betaine transport via diffusion (extracellular to periplasm) | Glycine betaine [extracellular space] <-> Glycine betaine [periplasm] | several | - | - | -
Glycine transport via diffusion (extracellular to periplasm) | Glycine [extracellular space] <-> Glycine [periplasm] | several | - | - | -
Hydrogen peroxide transport via diffusion (external) | Hydrogen peroxide [extracellular space] <-> Hydrogen peroxide [periplasm] | several | - | none (spontaneous) | -
H2O transport via diffusion (extracellular to periplasm) | H2O [extracellular space] <-> H2O [periplasm] | several | - | none (spontaneous) | -
Hexanoate transport via diffusion (extracellular to periplasm) | Hexanoate (n-C6:0) [extracellular space] <-> Hexanoate (n-C6:0) [periplasm] | several | - | - | -
L-isoleucine transport via diffusion (extracellular to periplasm) | L-Isoleucine [extracellular space] <-> L-Isoleucine [periplasm] | several | - | - | -
Indole transport via diffusion (extracellular to periplasm) | Indole [extracellular space] <-> Indole [periplasm] | several | - | - | -
L-alanyl-L-glutamate transport via diffusion (extracellular to periplasm) | L-alanine-L-glutamate [extracellular space] <-> L-alanine-L-glutamate [periplasm] | several | - | - | -
L-lysine transport via diffusion (extracellular to periplasm) | L-Lysine [extracellular space] <-> L-Lysine [periplasm] | several | - | - | -
L-Lyxose transport via diffusion (extracellular to periplasm) | L-Lyxose [extracellular space] <-> L-Lyxose [periplasm] | several | - | - | -
Mannose 6-phosphate transport via diffusion (extracellular to periplasm) | D-Mannose 6-phosphate [extracellular space] <-> D-Mannose 6-phosphate [periplasm] | several | - | - | -
Methanol transport via diffusion (extracellular to periplasm) | Methanol [extracellular space] <-> Methanol [periplasm] | several | - | none (spontaneous) | -
L-methionine transport via diffusion (extracellular to periplasm) | L-Methionine [extracellular space] <-> L-Methionine [periplasm] | several | - | - | -
Magnesium (Mg+2) transport via diffusion (extracellular to periplasm) | Magnesium [extracellular space] <-> Magnesium [periplasm] | several | - | - | -
Mannitol transport via diffusion (extracellular to periplasm) | D-Mannitol [extracellular space] <-> D-Mannitol [periplasm] | several | - | - | -
Nitrious oxide transport via diffusion (extracellular to periplasm) | Nitrous oxide [extracellular space] <-> Nitrous oxide [periplasm] | several | - | - | -
Ammonia transport via diffusion (extracellular to periplasm) | Ammonium [extracellular space] <-> Ammonium [periplasm] | several | - | none (spontaneous) | -
Oxygen transport via diffusion (extracellular to periplasm) | O2 [extracellular space] <-> O2 [periplasm] | several | - | none (spontaneous) | -
Octanoate transport via diffusion (extracellular to periplasm) | Octanoate (n-C8:0) [extracellular space] <-> Octanoate (n-C8:0) [periplasm] | several | - | - | -
Phenethylacetaldehyde transport via diffusion (extracellular to periplasm) | Phenylacetaldehyde [extracellular space] <-> Phenylacetaldehyde [periplasm] | several | - | - | -
Phenethylamine transport via diffusion (extracellular to periplasm) | Phenethylamine [extracellular space] <-> Phenethylamine [periplasm] | several | - | - | -
Phosphoenolpyruvate transport via diffusion extracellular to periplasm | Phosphoenolpyruvate [extracellular space] <-> Phosphoenolpyruvate [periplasm] | several | - | - | -
Phosphate transport via diffusion (extracellular to periplasm) | Phosphate [extracellular space] <-> Phosphate [periplasm] | several | - | - | -
Phosphonate transport via diffusion (extracellular to periplasm) | Phosphonate [extracellular space] <-> Phosphonate [periplasm] | several | - | - | -
L-Prolinylglycine transport via diffusion (extracellular to periplasm) | L-Prolinylglycine [extracellular space] <-> L-Prolinylglycine [periplasm] | several | - | - | -
Phospho-L-serine transport via diffusion (extracellular to periplasm) | O-Phospho-L-serine [extracellular space] <-> O-Phospho-L-serine [periplasm] | several | - | - | -
Putrescine transport via diffusion (extracellular to periplasm) | Putrescine [extracellular space] <-> Putrescine [periplasm] | several | - | - | -
L-rhamnose transport via diffusion (extracellular to periplasm) | L-Rhamnose [extracellular space] <-> L-Rhamnose [periplasm] | several | - | - | -
Sulfite transport via diffusion (extracellular to periplasm) | Sulfite [extracellular space] <-> Sulfite [periplasm] | several | - | - | -
Sulfate transport via diffusion (extracellular to periplasm) | Sulfate [extracellular space] <-> Sulfate [periplasm] | several | - | k141_29_6 | -
Spermidine transport via diffusion (extracellular to periplasm) | Spermidine [extracellular space] <-> Spermidine [periplasm] | several | - | - | -
Thymidine transport via diffusion (extracellular to periplasm) | Thymidine [extracellular space] <-> Thymidine [periplasm] | several | - | - | -
Phospho-L-threonine transport via diffusion (extracellular to periplasm) | L-Threonine O-3-phosphate [extracellular space] <-> L-Threonine O-3-phosphate [periplasm] | several | - | - | -
Thiosulfate transport via diffusion (extracellular to periplasm) | Thiosulfate [extracellular space] <-> Thiosulfate [periplasm] | several | - | - | -
Tetracycline transport via diffusion (extracellular to periplasm) | Tetracycline [extracellular space] <-> Tetracycline [periplasm] | several | - | - | -
UMP transport via diffusion (extracellular to periplasm) | UMP [extracellular space] <-> UMP [periplasm] | several | - | - | -
Urea transport via diffusion (extracellular to periplasm) | Urea [extracellular space] <-> Urea [periplasm] | several | - | - | -
L-valine transport via diffusion (extracellular to periplasm) | L-Valine [extracellular space] <-> L-Valine [periplasm] | several | - | - | -
Xanthosine transport via diffusion (extracellular to periplasm) | Xanthosine [extracellular space] <-> Xanthosine [periplasm] | several | - | - | -
D-xylose transport via diffusion (extracellular to periplasm) | D-Xylose [extracellular space] <-> D-Xylose [periplasm] | several | - | - | -

Genes: k141_56_44, k141_29_6

Subsystem: Transport, Outer Membrane Porin